One subsystem of 1496.17319.PATRIC.KEGGprot.bhi (csbl/cdifficile_diet_interactions), a genome-scale metabolic model of an organism or community that the file does not name: 8 reactions and 10 genes.
The model file names no subsystems; reactions are grouped by the subsystem or pathway that their identifiers have in BiGG, VMH, KEGG or MetaCyc, so a group may be only a fragment of its pathway.
Gene identifiers with a prefix, such as halk:CUU95_12670, appear to be sequence matches in KEGG and can belong to other species.

1. Udp-N-Acetylmuramoyl-L-Alanyl-D-Glutamyl-L-Lysine:Alanyl-D-Alanine Ligase (Adp-Forming), EC 6.3.2.10
   UDP-N-acetylmuramoyl-L-alanyl-D-glutamyl-L-lysine + ATP + Ala-Ala ⇌ UDP-N-acetylmuramoyl-L-alanyl-D-glutamyl-L-lysyl-D-alanyl-D-alanine + ADP + Phosphate + H+  (cytosol)
   Genes: halk:CUU95_12670 or thu:AC731_011185 or dsf:UWK_01734 or cdf:CD630_26550

2. Undecaprenyl-diphosphate phosphohydrolase, EC 3.6.1.27
   Bactoprenyl diphosphate + H2O → Undecaprenylphosphate + Phosphate + 2 H+  (cytosol)
   Genes: cari:FNU76_10650 or cdf:CD630_13320 or pdc:CDIF630_03270

3. Udpmurac(Oyl-L-Ala-D-Gamma-Glu-L-Lys-D-Ala-D-Ala):Undecaprenyl-Phosphate Phospho-N-Acetylmuramoyl-Pentapeptide-Transferase, EC 2.7.8.13
   UDPMurAc(oyl-L-Ala-D-gamma-Glu-L-Lys-D-Ala-D-Ala) + Undecaprenylphosphate ⇌ MurAc(oyl-L-Ala-D-gamma-Glu-L-Lys-D-Ala-D-Ala)-diphospho- undecaprenol + UMP  (cytosol)
   Genes: pdc:CDIF630_02908

4. Udp-N-Acetylmuramoyl-L-Alanyl-Gamma-D-Glutamyl-Meso-2,6-Diaminopimeloyl-D-Alanyl-D-Alanine:Undecaprenyl-Phosphate Phospho-N-Acetylmuramoyl-Pentapeptide-Transferase, EC 2.7.8.13
   Undecaprenylphosphate + UDP-N-acetylmuramoyl-L-alanyl-D-glutamyl-6-carboxy-L-lysyl-D-alanyl- D-alanine ⇌ UMP + Undecaprenyl-diphospho-N-acetylmuramoyl-L-alanyl-D-glutamyl-meso-2-6-diaminopimeloyl-D-alanyl-D-alanine  (cytosol)
   Genes: pdc:CDIF630_02908

5. Udp-N-Acetyl-D-Glucosamine:Undecaprenyl-Diphospho-N-Acetylmuramoyl-L-Alanyl-Gamma-D-Glutamyl-Meso-2,6-Diaminopimeloyl-D-Alanyl-D-Alanine 4-Beta-N-Acetylglucosaminlytransferase, EC 2.4.1.227
   Undecaprenyl-diphospho-N-acetylmuramoyl-L-alanyl-D-glutamyl-meso-2-6-diaminopimeloyl-D-alanyl-D-alanine + UDP-N-acetylglucosamine ⇌ Undecaprenyl-diphospho-N-acetylmuramoyl--N-acetylglucosamine-L-ala-D-glu-meso-2-6-diaminopimeloyl-D-ala-D-ala + UDP  (cytosol)
   Genes: pdc:CDIF630_02905 or lxy:O159_16300

6. Udp-N-Acetyl-D-Glucosamine:N-Acetyl-Alpha-D-Muramyl(Oyl-L-Ala-Gamma-D-Glu-L-Lys-D-Ala-D-Ala)-Diphosphoundecaprenol 4-Beta-N-Acetylglucosaminlytransferase, EC 2.4.1.227
   MurAc(oyl-L-Ala-D-gamma-Glu-L-Lys-D-Ala-D-Ala)-diphospho- undecaprenol + UDP-N-acetylglucosamine ⇌ Undecaprenyl-diphospho-N-acetylmuramoyl-(N-acetylglucosamine)-L-alanyl-gamma-D-glutamyl-L-lysyl-D-alanyl-D-alanine + UDP  (cytosol)
   Genes: pdc:CDIF630_02905 or lxy:O159_16300

7. UDP-N-acetylmuramoyl-L-alanyl-D-glutamate:L-lysine ligase, EC 6.3.2.7
   ATP + L-Lysine + UDP-N-acetylmuramoyl-L-alanyl-D-glutamate → UDP-N-acetylmuramoyl-L-alanyl-gamma-D-glutamyl-L-lysine + ADP + Phosphate + H+  (cytosol)

8. UDP-N-acetylmuramoyl-L-alanyl-D-glutamyl-L-lysine:alanyl-D-alanine, EC 6.3.2.10
   ATP + Ala-Ala + UDP-N-acetylmuramoyl-L-alanyl-gamma-D-glutamyl-L-lysine → UDPMurAc(oyl-L-Ala-D-gamma-Glu-L-Lys-D-Ala-D-Ala) + ADP + Phosphate + H+  (cytosol)

Subsystem: Peptidoglycan biosynthesis